One subsystem of AGORA2 Lactobacillus jensenii 1153, a genome-scale metabolic model of Lactobacillus jensenii 1153, version 2.01: 6 reactions and 6 genes.
Reactions are grouped by the subsystem they have in other AGORA2 strains.

1. thiazole phosphate synthesis
   ATP + L-cysteine + 1-deoxy-D-xylulose 5-phosphate + L-tyrosine → 4-Hydroxy-benzyl alcohol + 4-Methyl-5-(2-phosphoethyl)-thiazole + L-alanine + AMP + CO2 + H2O + H+ + Diphosphate  (cytoplasm)
   Genes: (g.1482.peg.1297 or g.1482.peg.1142) and unknown genes

2. Thiamin Pyrophosphokinase (Ec 2.7.6.2)
   ATP + Thiamin → AMP + H+ + Thiamine diphosphate  (cytoplasm)
   Genes: g.1482.peg.335

3. thiaminase, EC 3.5.99.2
   H2O + Thiamin → 4-Amino-5-hydroxymethyl-2-methylpyrimidine + 4-Methyl-5-(2-hydroxyethyl)-thiazole + H+  (cytoplasm)
   Genes: g.1482.peg.1498

4. hydroxymethylpyrimidine kinase (ATP), EC 2.7.1.49
   4-Amino-5-hydroxymethyl-2-methylpyrimidine + ATP → 4-Amino-2-methyl-5-phosphomethylpyrimidine + ADP + H+  (cytoplasm)
   Genes: 440497.10.peg.876

5. phosphomethylpyrimidine kinase, EC 2.7.4.7
   4-Amino-2-methyl-5-phosphomethylpyrimidine + ATP → 2-Methyl-4-amino-5-hydroxymethylpyrimidine diphosphate + ADP  (cytoplasm)
   Genes: 440497.10.peg.876

6. thiamine-phosphate kinase, EC 2.7.4.16
   ATP + Thiamin monophosphate → ADP + Thiamine diphosphate  (cytoplasm)
   Genes: g.1482.peg.1380

Genes: 440497.10.peg.876, g.1482.peg.1297, g.1482.peg.1142, g.1482.peg.335, g.1482.peg.1498, g.1482.peg.1380

Subsystem: Thiamine metabolism